GCF_009874095.1 (pascalaldo/bigg_models_data), a genome-scale metabolic model of an organism or community that the file does not name: subsystems with one or two reactions
The model file names no subsystems; reactions are grouped by the subsystem or pathway that their identifiers have in BiGG, VMH, KEGG or MetaCyc, so a group may be only a fragment of its pathway.

Alternate Carbon
1. 1,3-propanediol dehydrogenase (13PPDH2_1)
   H+ + L-Lactaldehyde + Nicotinamide adenine dinucleotide phosphate - reduced <=> 1,3-Propanediol + Nicotinamide adenine dinucleotide phosphate  (cytosol)
   Genes: CLOINNGCF_009874095_11065

Pantothenate and CoA biosynthesis
1. 2-dehydropantoate formaldehyde-lyase (3-methyl-2-oxobutanoate-forming) (2DHPFALDL), EC 2.1.2.11, 4.1.2.12
   2-Dehydropantoate <=> 3-Methyl-2-oxobutanoate + Formaldehyde  (cytosol)

Aromatic Acid Breakdown
1. Aldehyde dehydrogenase  4 hydroxyphenylacetaldehyde  NAD (4HALDD), EC 1.2.1.53
   4-Hydroxyphenylacetaldehyde + H2O + Nicotinamide adenine dinucleotide <=> 4-Hydroxyphenylacetate + 2 H+ + Nicotinamide adenine dinucleotide - reduced  (cytosol)
   Genes: CLOINNGCF_009874095_19770

Energy Production and Conversion
1. Salicin 6-phosphate glucohydrolase (6PHBG2)
   H2O + Salicin 6-phosphate <=> 2-(Hydroxymethyl)phenol + Beta D glucose 6 phosphate  (cytosol)
   Genes: CLOINNGCF_009874095_13585
2. Glyceraldehyde-3-phosphate dehydrogenase (GAPD_1)
   Glyceraldehyde 3-phosphate + Nicotinamide adenine dinucleotide + Phosphate => 3-Phospho-D-glyceroyl phosphate + Nicotinamide adenine dinucleotide - reduced + H+  (cytosol)
   Genes: CLOINNGCF_009874095_21340

Alternate Carbon, Butanediol Metabolism
1. Acetoin dehydrogenase (ACTD2)
   R Acetoin + Coenzyme A + Nicotinamide adenine dinucleotide => Acetaldehyde + Acetyl-CoA + H+ + Nicotinamide adenine dinucleotide - reduced  (cytosol)
   Genes: CLOINNGCF_009874095_01425 or CLOINNGCF_009874095_02490

aminophosphonate metabolism
1. 2 aminoethylphosphonate pyruvate transaminase (AEPPYRTA), EC 2.6.1.37
   2-Aminoethylphosphonate + Pyruvate => Phosphonoacetaldehyde + L-Alanine + H+  (cytosol)
   Genes: CLOINNGCF_009874095_18175
2. Phosphonoacetaldehyde hydrolase (PALDH), EC 3.11.1.1
   Phosphonoacetaldehyde + H2O => Acetaldehyde + Phosphate  (cytosol)
   Genes: CLOINNGCF_009874095_18175

Coenzymes and prosthetic groups
1. 4 amino 5 hydroxymethyl 2 methylpyrimidine synthetase (AHMMPS_1)
   5-amino-1-(5-phospho-D-ribosyl)imidazole + H2O => 4-Amino-5-hydroxymethyl-2-methylpyrimidine + Glycolaldehyde + 0.5 O2 + Phosphate  (cytosol)
   Genes: CLOINNGCF_009874095_06515
2. Heme B synthesis reaction (FCLT_2), EC 4.99.1.1
   Fe2+ + Protoporphyrin => 2 H+ + Protoheme  (cytosol)

Purine metabolism (De novo)
1. Phosphoribosylaminoimidazole carboxylase  ATP dependent (AIRC1)
   5-amino-1-(5-phospho-D-ribosyl)imidazole + ATP + CO2 + H2O => 5-amino-1-(5-phospho-D-ribosyl)imidazole-4-carboxylate + ADP + 2 H+ + Phosphate  (cytosol)
   Genes: CLOINNGCF_009874095_15405
2. Phosphoribosylamine---glycine ligase (PPRGL), EC 6.3.4.13
   ATP + Glycine + 5-Phospho-beta-D-ribosylamine <=> ADP + N1-(5-Phospho-D-ribosyl)glycinamide + H+ + Phosphate  (cytosol)
   Genes: CLOINNGCF_009874095_11540

Vitamin B12 and protoheme metabolism
1. SAMU3
   S-Adenosyl-L-methionine + 7 H+ + Uroporphyrinogen III => S-Adenosyl-L-homocysteine + Precorrin-1  (cytosol)
   Genes: CLOINNGCF_009874095_09770
2. ALMPC
   S-Adenosyl-L-methionine + Precorrin-1 => S-Adenosyl-L-homocysteine + Dihydrosirohydrochlorin + 8 H+  (cytosol)
   Genes: CLOINNGCF_009874095_09770

Cofactor and Prosthetic Group Biosynthesis, Pantothenate and CoA Biosynthesis
1. ATP:pantetheine-4'-phosphate adenylyltransferase (APPAT), EC 2.7.7.3
   ATP + H+ + Pantetheine 4'-phosphate => Dephospho-CoA + Diphosphate  (cytosol)
   Genes: CLOINNGCF_009874095_15660

Aromatic Compound degradation
1. Benzoylsuccinyl-CoA thiolase (BSCT)
   Coenzyme A + 4 H+ + O-Succinylbenzoyl-CoA <=> Benzoyl-CoA + Succinyl-CoA  (cytosol)
2. Succinyl:benzoate CoA transferase (SUCBZT1)
   Benzoate + 4 H+ + Succinyl-CoA <=> Benzoyl-CoA + Succinate  (cytosol)

ROS Detoxification
1. Catalase (CAT), EC 1.11.1.21, 1.11.1.6
   2 Hydrogen peroxide => 2 H2O + O2  (cytosol)
   Genes: CLOINNGCF_009874095_19205
2. Superoxide dismutase (SPODM), EC 1.15.1.1
   2 H+ + 2 Superoxide anion => Hydrogen peroxide + O2  (cytosol)
   Genes: CLOINNGCF_009874095_19950

Alternate Carbon and Nitrogen source, Amines and Polyamines Metabolism
1. CHOLINE-SULFATASE-RXN (CHOLSH), EC 3.1.6.6
   Choline sulfate + H2O => Choline + H+ + Sulfate  (cytosol)
   Genes: CLOINNGCF_009874095_20665

Redox Metabolism
1. CMCBTFL
   Carboxymycobactin T (R=8 carbon, final carbon is carboxyl group) [cytosol] + Iron (Fe3+) [extracellular space] => Iron(III) chelated carboxymycobactin T (R=8 carbon, final carbon is carboxyl group) [cytosol]
   Genes: CLOINNGCF_009874095_20910
2. CMCBTFU
   Iron(III) chelated carboxymycobactin T (R=8 carbon, final carbon is carboxyl group) => Carboxymycobactin T (R=8 carbon, final carbon is carboxyl group) + Iron (Fe3+) + H+  (cytosol)
   Genes: CLOINNGCF_009874095_20910

Folate biosynthesis
1. Dihydroneopterin aldolase (DHNPA_1)
   Dihydroneopterin => 2 Amino 4 hydroxy 6 hydroxymethyl 7 8 dihydropteridine + Glycolaldehyde  (cytosol)
2. Dihydropteroate synthase (DHPS)
   2 Amino 4 hydroxy 6 hydroxymethyl 7 8 dihydropteridine + 4-Aminobenzoate => Dihydropteroate + H2O  (cytosol)

Energy Metabolism
1. Menaquinone:FAD oxidoreductase (FADMQOR)
   Flavin adenine dinucleotide reduced + Menaquinone 8 => Flavin adenine dinucleotide oxidized + Menaquinol 8  (cytosol)
   Genes: CLOINNGCF_009874095_21755

Transport, solvent extrusion
1. Formaldehyde extrusion  pp (FALDtpp2)
   Formaldehyde [cytosol] + H+ [periplasm] => Formaldehyde [periplasm] + H+ [cytosol]
   Genes: CLOINNGCF_009874095_21960

Phosphate and sulfur
1. FMN dependent monooxygenase  sulfoacetate (FDMO5_1)
   Flavin mononucleotide reduced C17H21N4O9P + O2 + Sulfoacetate => FMN C17H19N4O9P + Glyoxylate + H2O + H+ + Sulfite  (cytosol)

Iron uptake and metabolism
1. Ferripyoverdine complex formation  P putida KT2440 specific (FE3PYOVDL2)
   Iron (Fe3+) + Pyoverdine P putida specific <=> Ferrypyoverdine P putida KT2440 specific  (extracellular space)
   Genes: none (spontaneous)

Membrane bioenergetics
1. FMN reductase  NADPH dependent (FMNRy)
   FMN C17H19N4O9P + H+ + Nicotinamide adenine dinucleotide phosphate - reduced => Flavin mononucleotide reduced C17H21N4O9P + Nicotinamide adenine dinucleotide phosphate  (cytosol)
   Genes: CLOINNGCF_009874095_13245

Putative Transporters
1. 4-aminobutyrate/glutamate antiport (GLUABUTt7)
   4-Aminobutanoate [cytosol] + L-Glutamate [extracellular space] <=> 4-Aminobutanoate [extracellular space] + L-Glutamate [cytosol]
   Genes: CLOINNGCF_009874095_09900

Glyoxylate Metabolism
1. Glycerate kinase (GLYCK), EC 2.7.1.31
   ATP + (R)-Glycerate => 3-Phospho-D-glycerate + ADP + H+  (cytosol)
   Genes: CLOINNGCF_009874095_02660 or CLOINNGCF_009874095_18725
2. Glycolate dehydrogenase (NAD) (GLYCLTDx), EC 1.1.1.26, 1.1.1.29, 1.1.1.79
   Glyoxylate + H+ + Nicotinamide adenine dinucleotide - reduced => Glycolate + Nicotinamide adenine dinucleotide  (cytosol)
   Genes: CLOINNGCF_009874095_07625

Glutathione metabolism
1. Glutathione hydralase (periplasmic) (GTHRDH_syn), EC 3.4.19.13
   Reduced glutathione + H2O => Cys Gly + L-Glutamate  (cytosol)
   Genes: CLOINNGCF_009874095_17570

Nitrite metabolism
1. Hydroxylamine reductase (HAMR), EC 1.7.1.10, 1.7.99.1
   2 H+ + Hydroxylamine + Nicotinamide adenine dinucleotide - reduced <=> H2O + Nicotinamide adenine dinucleotide + Ammonium  (cytosol)
   Genes: CLOINNGCF_009874095_04285

Citrate cycle (TCA cycle)
1. Isocitrate dehydrogenase (NAD) (ICDHx), EC 1.1.1.286, 1.1.1.41
   Isocitrate + Nicotinamide adenine dinucleotide <=> 2-Oxoglutarate + CO2 + Nicotinamide adenine dinucleotide - reduced  (cytosol)
   Genes: CLOINNGCF_009874095_02895

Amino acid metabolism: Valine, Leucine and Isoleucine biosynthesis
1. Ketol-acid reductoisomerase (KARI_1)
   (S)-2-Aceto-2-hydroxybutanoate => (R)-3-Hydroxy-3-methyl-2-oxopentanoate  (cytosol)
   Genes: CLOINNGCF_009874095_16190
2. Ketol-acid reductoisomerase, (R)-2,3-Dihydroxy-3-methylpentanoate forming (KARI_23dhmp_1)
   (R)-3-Hydroxy-3-methyl-2-oxopentanoate + H+ + Nicotinamide adenine dinucleotide phosphate - reduced => (R)-2,3-Dihydroxy-3-methylpentanoate + Nicotinamide adenine dinucleotide phosphate  (cytosol)
   Genes: CLOINNGCF_009874095_16190

Terpenoid backbone biosynthesis
1. MECDPDH4E
   2-C-methyl-D-erythritol 2,4-cyclodiphosphate + Reduced ferredoxin + H+ <=> Oxidized ferredoxin + 1-hydroxy-2-methyl-2-(E)-butenyl 4-diphosphate + H2O  (cytosol)
   Genes: CLOINNGCF_009874095_16475

Methylglyoxal Metabolism
1. Methylglyoxal synthase (MGSA), EC 4.2.3.3
   Dihydroxyacetone phosphate => Methylglyoxal + Phosphate  (cytosol)
   Genes: none (spontaneous)

Inositol phosphate metabolism
1. Myo Inositol 1 phosphate synthase (MI1PS), EC 5.5.1.4
   D-Glucose 6-phosphate => 1D-myo-Inositol 1-phosphate  (cytosol)

Mannitol Metabolism
1. Mannitol dehydrogenase (fructose) (MNLDH2), EC 1.1.1.11, 1.1.1.67
   D-Mannitol + Nicotinamide adenine dinucleotide => D-Fructose + H+ + Nicotinamide adenine dinucleotide - reduced  (cytosol)
   Genes: CLOINNGCF_009874095_13600
2. Mannitol dehydrogenase (MNLDHr), EC 1.1.1.255
   D-Mannitol + Nicotinamide adenine dinucleotide <=> H+ + D-Mannose + Nicotinamide adenine dinucleotide - reduced  (cytosol)
   Genes: CLOINNGCF_009874095_13600

Sulfur metabolism
1. Metanesulfonate reductase  NADPH2 (MSULR), EC 1.8.2.2
   Methanethiol + 3 H2O + 3 Nicotinamide adenine dinucleotide phosphate <=> 4 H+ + Methanesulfonate + 3 Nicotinamide adenine dinucleotide phosphate - reduced  (cytosol)

Cofactor biosynthesis: Folate biosynthesis
1. 5, 10 methylenetetrahydrofolate reductase NADPH (MTHFR3_1), EC 1.5.1.20
   2 H+ + 5,10-Methylenetetrahydrofolate + Nicotinamide adenine dinucleotide phosphate - reduced => 5-Methyltetrahydrofolate + Nicotinamide adenine dinucleotide phosphate  (cytosol)
   Genes: CLOINNGCF_009874095_01840

beta-Alanine metabolism
1. Nalpha-(beta-alanyl)-L-histidine hydrolase IR (NBAHH_ir)
   L-Carnosine + H2O => Beta-Alanine + L-Histidine  (cytosol)
   Genes: CLOINNGCF_009874095_07185

Other
1. Ammomnium proton dissociation (NH3c)
   H+ + Ammonia <=> Ammonium  (cytosol)
   Genes: none (spontaneous)

Biomass and maintenance functions
1. Nucleoside-triphosphatase (ATP) (NTP1), EC 3.6.1.15, 3.6.1.3, 3.6.1.5, 3.6.1.8, 3.6.3.1, 3.6.3.10, 3.6.3.11, 3.6.3.12, 3.6.3.14, 3.6.3.15, 3.6.3.16, 3.6.3.17, 3.6.3.18, 3.6.3.19, 3.6.3.2, 3.6.3.20, 3.6.3.21, 3.6.3.22, 3.6.3.23, 3.6.3.24, 3.6.3.25, 3.6.3.26, 3.6.3.27, 3.6.3.28, 3.6.3.29, 3.6.3.3, 3.6.3.30, 3.6.3.31, 3.6.3.32, 3.6.3.33, 3.6.3.34, 3.6.3.35, 3.6.3.36, 3.6.3.37, 3.6.3.38, 3.6.3.39, 3.6.3.4, 3.6.3.40, 3.6.3.41, 3.6.3.42, 3.6.3.43, 3.6.3.44, 3.6.3.46, 3.6.3.47, 3.6.3.48, 3.6.3.49, 3.6.3.5, 3.6.3.50, 3.6.3.51, 3.6.3.52, 3.6.3.53, 3.6.3.54, 3.6.3.6, 3.6.3.7, 3.6.3.8, 3.6.3.9, 3.6.4.1, 3.6.4.10, 3.6.4.11, 3.6.4.12, 3.6.4.13, 3.6.4.2, 3.6.4.3, 3.6.4.4, 3.6.4.5, 3.6.4.6, 3.6.4.7, 3.6.4.8, 3.6.4.9
   ATP + H2O => ADP + H+ + Phosphate  (cytosol)
   Genes: CLOINNGCF_009874095_00445
2. ATP maintenance requirement (ATPM), EC 3.6.1.15, 3.6.1.3, 3.6.1.5
   ATP + H2O => ADP + H+ + Phosphate  (cytosol)

Nitrogen metabolism
1. Nitrite Reductase (NADPH) (NTRIR2y), EC 1.7.1.4
   5 H+ + 3 Nicotinamide adenine dinucleotide phosphate - reduced + Nitrite => 2 H2O + 3 Nicotinamide adenine dinucleotide phosphate + Ammonium  (cytosol)
   Genes: CLOINNGCF_009874095_11455

TCA cycle
1. Pyruvate carboxylase (PC), EC 6.4.1.1
   ATP + Bicarbonate + Pyruvate => ADP + H+ + Oxaloacetate + Phosphate  (cytosol)
   Genes: CLOINNGCF_009874095_21685

Vitamins and Cofactor Biosynthesis
1. Phosphopantothenate-cysteine ligase (PPNCL), EC 6.3.2.5
   D-4'-Phosphopantothenate + CTP + L-Cysteine => N-((R)-4-Phosphopantothenoyl)-L-cysteine + CDP + H+ + Phosphate  (cytosol)
   Genes: CLOINNGCF_009874095_10650

CoA Biosynthesis
1. 4'-Phosphopantothenate:L-cysteine ligase (PPNCL3), EC 6.3.2.5
   D-4'-Phosphopantothenate + ATP + L-Cysteine => N-((R)-4-Phosphopantothenoyl)-L-cysteine + AMP + H+ + Diphosphate  (cytosol)
   Genes: CLOINNGCF_009874095_10650

Translation
1. Pseudouridylate synthase (PSUDS)
   Alpha-D-Ribose 5-phosphate + Uracil => H2O + Pseudouridine 5 phosphate  (cytosol)
   Genes: CLOINNGCF_009874095_03190

Raffinose Metabolism
1. Raffinose hydrolyzing enzyme (RAFH), EC 3.2.1.26
   H2O + Raffinose => D-Fructose + Melibiose  (cytosol)
   Genes: CLOINNGCF_009874095_15610

Alanine, aspartate and glutamate metabolism
1. Serine-pyruvate aminotransferase (SPTc), EC 2.6.1.51
   Pyruvate + L-Serine => L-Alanine + Hydroxypyruvate  (cytosol)
   Genes: CLOINNGCF_009874095_19610

Thiamine metabolism
1. Thiaminase (TMN), EC 3.5.99.2
   H2O + Thiamin => 4-Amino-5-hydroxymethyl-2-methylpyrimidine + 4-Methyl-5-(2-hydroxyethyl)-thiazole + H+  (cytosol)
   Genes: CLOINNGCF_009874095_02145

Tryptophan metabolism
1. Tryptophan transaminase (TRPTA), EC 2.6.1.27
   2-Oxoglutarate + L-Tryptophan <=> L-Glutamate + Indolepyruvate  (cytosol)
   Genes: CLOINNGCF_009874095_04090

Aminosugar metabolism
1. UDP-N-acetylglucosamine 4-epimerase (UAG4Ei), EC 5.1.3.2, 5.1.3.7
   UDP-N-acetyl-D-glucosamine <=> UDP-N-acetyl-D-galactosamine  (cytosol)

Amino sugar and nucleotide sugar metabolism
1. UAGHD
   H+ + Nicotinamide adenine dinucleotide - reduced + UDP-N-acetyl-3-O-(1-carboxyvinyl)-D-glucosamine => Nicotinamide adenine dinucleotide + UDP-N-acetylmuramate  (cytosol)
   Genes: CLOINNGCF_009874095_21895

Channel-type facilitator
1. Cation Diffusion Facilitator (Cdf) Tcdb:2.A.4.2.3 (r2465_1)
   Zinc [extracellular space] => Zinc [cytosol]
   Genes: CLOINNGCF_009874095_02640 or CLOINNGCF_009874095_06935 or CLOINNGCF_009874095_16115